Recon1 (opencobra/cobratoolbox): Glutamate metabolism
Organism: Homo sapiens
12 reactions and 15 genes.

1. 1 pyrroline 5 carboxylate dehydrogenase  mitochondrial (P5CDm), EC 1.2.1.88, 1.5.1.12
   2 H2O + NAD+ + 1-pyrroline-5-carboxylate => H+ + L-glutamate(1-) + NADH  (mitochondrion)
   Genes: (ALDH4A1) or (ALDH4A1)

2. 4-aminobutyrate transaminase, reversible (mitochondrial) (ABTArm), EC 2.6.1.19
   2-oxoglutarate(2-) + gamma-aminobutyric acid <=> L-glutamate(1-) + Succinic semialdehyde  (mitochondrion)
   Genes: (ABAT) or (ABAT)

3. GLUDxm
   H2O + L-glutamate(1-) + NAD+ <=> 2-oxoglutarate(2-) + H+ + NADH + ammonium  (mitochondrion)
   Genes: (GLUD2) or (GLUD1)

4. Glutamate dehydrogenase (NADP), mitochondrial (GLUDym), EC 1.4.1.13, 1.4.1.3, 1.4.1.4
   H2O + NADP+ + L-glutamate(1-) <=> 2-oxoglutarate(2-) + H+ + NADPH + ammonium  (mitochondrion)
   Genes: (GLUD2) or (GLUD1)

5. Succinate-semialdehyde:NAD+ oxidoreductase, mitochondria (SSALxm), EC 1.2.1.16, 1.2.1.24
   H2O + Succinic semialdehyde + NAD+ => 2 H+ + NADH + succinate(2-)  (mitochondrion)
   Genes: (ALDH5A1) or (ALDH5A1)

6. Carbamoyl-phosphate synthase (ammonia) (mitochondria (CBPSam), EC 6.3.4.16, 6.3.5.5
   2 ATP(4-) + hydrogencarbonate + ammonium => 2 H+ + 2 ADP + phosphate + Carbamoyl phosphate  (mitochondrion)
   Genes: (CPS1) or (CPS1)

7. Glutaminase (mitochondrial) (GLUNm), EC 1.4.1.13, 1.4.7.1, 3.5.1.2
   H2O + L-glutamine => L-glutamate(1-) + ammonium  (mitochondrion)
   Genes: (GLS) or (GLS2) or (GLS2)

8. L-alanine transaminase (ALATA_L), EC 2.6.1.2
   2-oxoglutarate(2-) + L-alanine <=> L-glutamate(1-) + pyruvate  (cytosol)
   Genes: (GPT) or (GPT2)

9. Glutamate Decarboxylase (GLUDC), EC 4.1.1.15
   L-glutamate(1-) + H+ => CO2 + gamma-aminobutyric acid  (cytosol)
   Genes: (GAD1) or (GAD2) or (GAD1)

10. Glutamine synthetase (GLNS), EC 6.3.1.2
   L-glutamate(1-) + ATP(4-) + ammonium => H+ + ADP + phosphate + L-glutamine  (cytosol)
   Genes: (GLUL) or (LGSN)

11. Glutathione oxidoreductase (GTHOm), EC 1.8.1.7
   H+ + NADPH + Oxidized glutathione => NADP+ + 2 Reduced glutathione  (mitochondrion)
   Genes: GSR

12. GTHO
   H+ + NADPH + Oxidized glutathione => 2 Reduced glutathione + NADP+  (cytosol)
   Genes: GSR

Genes: ABAT, ALDH4A1, ALDH5A1, CPS1, GLS, GLS2, GAD1, GAD2, GLUD2, GLUD1, GLUL, LGSN, GPT, GPT2, GSR